Reactions with no subsystem in Simonsiella muelleri ATCC 29453
Subsystem of 641147.8 (emmamglass/ProbioticsAndWomensHealth), a genome-scale metabolic model of Simonsiella muelleri ATCC 29453. It holds 93 reactions and 88 genes.
Gene identifiers with a prefix, such as smur:BWP33_08045, appear to be sequence matches in KEGG and can belong to other species.

- 2-Hydroxyethyl-ThPP + Pyruvate ⇌ TPP + (2S)-2-hydroxy-2-methyl-3-oxobutanoate in the cytosol. (S)-2-Acetolactate pyruvate-lyase (carboxylating) (EC 2.2.1.6), encoded by smur:BWP33_08045 or rub:GBA63_11955 or smur:BWP33_08050.
- 2-Oxobutyrate + 2-Hydroxyethyl-ThPP ⇌ 2-Aceto-2-hydroxybutanoate + TPP in the cytosol. (S)-2-Aceto-2-hydroxybutanoate pyruvate-lyase (carboxylating) (EC 2.2.1.6), encoded by smur:BWP33_08045 or rub:GBA63_11955 or smur:BWP33_08050.
- Pyruvate + 2-Hydroxyethyl-ThPP ⇌ TPP + ALCTT in the cytosol. 2-Acetolactate pyruvate-lyase (carboxylating) (EC 2.2.1.6), encoded by smur:BWP33_08045 or rub:GBA63_11955 or smur:BWP33_08050.
- 2 S + S-Adenosyl-L-methionine + Protein N6-(octanoyl)lysine ⇌ 5'-Deoxyadenosine + Protein N6-(lipoyl)lysine + L-Methionine + H+ in the cytosol. Protein N6 Octanoyl Lysine Sulfur Sulfurtransferase, encoded by smur:BWP33_05050.
- 0.5 L-Alanine + 0.25 L-Arginine + 0.5 L-Asparagine + 0.5 L-Aspartate + 0.05 L-Cysteine + 0.25 L-Glutamine + 0.5 L-Glutamate + 0.5 Glycine + 0.05 L-Histidine + 0.5 L-Isoleucine + 0.5 L-Leucine + 0.5 L-Lysine + 0.25 L-Methionine + 0.5 L-Phenylalanine + 0.25 L-Proline + 0.5 L-Serine + 0.5 L-Threonine + 0.05 L-Tryptophan + 0.25 L-Tyrosine + 0.5 L-Valine + H2O + 20 ATP → Protein biosynthesis + 20 ADP + 20 Phosphate in the cytosol. Protein biosynthesis, no gene assigned.
- 0.4 Protein biosynthesis + 0.15 RNA transcription + 0.05 DNA replication + 0.05 Lipid + 0.2 Cell Wall polymer + 0.2 Cofactor Pool + 20 H2O + 20 ATP → Biomass + 20 ADP + 20 Phosphate in the cytosol. Biomass Reaction, no gene assigned.
- O2 + 2-Oxoglutarate + L-Methionine ⇌ CO2 + Succinate + L-Methionine S-oxide in the cytosol. rxn45777_c, no gene assigned.
- Dihydrolipoamide + NAD ⇌ Lipoamide + NADH + H+ in the cytosol. Dihydrolipoamide Dehydrogenase (EC 1.8.1.4), encoded by smur:BWP33_00705 or smur:BWP33_05915 or smur:BWP33_03400.
- H+ + 3-Methyl-2-oxobutanoate + Lipoamide → S-(2-Methylpropionyl)-dihydrolipoamide + CO2 in the cytosol. 3-Methyl-2-Oxobutanoate:Lipoamide Oxidoreductase(Decarboxylating And Acceptor-2-Methylpropanoylating) (EC 1.2.4.4), encoded by stq:Spith_2022.
- 2-Oxo-3-methylvalerate + H+ + Lipoamide ⇌ S-(2-Methylbutanoyl)-dihydrolipoamide + CO2 in the cytosol. 2-oxoisovalerate dehydrogenase, putative / 3-methyl-2-oxobutanoate dehydrogenase, putative / branched-chain alpha-keto acid dehydrogenase E1 alpha subunit, putative (EC 1.2.4.4), encoded by stq:Spith_2022.
- Pyruvate + H+ + Lipoamide → CO2 + S-Acetyldihydrolipoamide in the cytosol. PYRUVATEDECARB-RXN (EC 1.2.4.1), encoded by smur:BWP33_10450.
- Acyl-[acyl-carrier protein] + NADP ⇌ trans-2,3-Dehydroacyl-[acyl-carrier protein] + NADPH + H+ in the cytosol. 1.3.1.10-RXN (EC 1.3.1.104, 1.3.1.39), encoded by smur:BWP33_10455.
- 2-Propyn-1-al + H2O + NAD ⇌ Propynoate + NADH + 2 H+ in the cytosol. 2-Propyn-1-al:NAD+ oxidoreductase (EC 1.2.1.3), encoded by smur:BWP33_08135.
- Adenosine 3-5-bisphosphate + H2O → Phosphate + AMP in the cytosol. 3'(2'),5'-BISPHOSPHATE-NUCLEOTIDASE-RXN (EC 3.1.3.7), encoded by smur:BWP33_03655 or dal:Dalk_2742 or kst:KSMBR1_2007.
- Methanol + H2O2 → Formaldehyde + 2 H2O in the cytosol. Methanol Hydrogen Peroxide Oxidoreductase (EC 1.11.1.21, 1.11.1.6, 1.11.1.7), encoded by smur:BWP33_04835.
- H2S2O3 + O-Acetyl-L-serine + trdrd ⇌ Sulfite + L-Cysteine + Acetate + H+ + trdox in the cytosol. O3-Acetyl-L-serine acetate-lyase (adding hydrogen sulfide) (EC 2.5.1.47, 2.5.1.49), encoded by smur:BWP33_10145 or pfla:Pflav_073950.
- ATP + Acetate + ACP ⇌ PPi + AMP + H+ + Acetyl-ACP in the cytosol. acetate:[acyl-carrier-protein] ligase (AMP-forming) (EC 6.2.1.35), no gene assigned.
- 3 H2O + NADP + H2S ⇌ NADPH + 5 H+ + Sulfite in the cytosol. Hydrogen Sulfide Nadp Oxidoreductase, encoded by bcu:BCAH820_4875.
- Vitamin K + NADH + H+ ⇌ Reduced Vitamin K + NAD in the cytosol. NADH:(quinone-acceptor) oxidoreductase (EC 1.6.5.2), encoded by dat:HRM2_16600 or esj:SJ05684_b55300 or smur:BWP33_10875 or meto:CIT02_09205.
- dTDPglucose ⇌ dTDP-galactose in the cytosol. dTDPglucose 4-epimerase (EC 5.1.3.2), encoded by nmz:NMBNZ0533_0083 or smur:BWP33_04005.
- N-Acetylmuramoyl-Ala + H2O ⇌ N-Acetyl-D-muramoate + L-Alanine in the cytosol. N-Acetylmuramoyl-Ala amidohydrolase (EC 3.5.1.28), encoded by smur:BWP33_03180 or jeh:EJN90_06415 or sxy:BE24_13110 or smur:BWP33_10320 or rfo:REIFOR_00901 or smur:BWP33_10240 or eaa:I862_03075 or roc:HF520_02550.
- tRNA with a 3' cytidine + CTP ⇌ tRNA with a 3' CC + PPi + H+ in the cytosol. CTP:tRNA cytidylyltransferase (EC 2.7.7.72), encoded by fmo:C4N19_00565 or bbgw:UT28_C0001G0596 or smur:BWP33_08680.
- tRNA with a 3' CC + ATP ⇌ tRNA with a 3' CCA end + PPi + H+ in the cytosol. ATP:tRNA adenylyltransferase (EC 2.7.7.72), encoded by fmo:C4N19_00565 or bbgw:UT28_C0001G0596 or smur:BWP33_08680.
- Plastoquinol-9 + 2 Oxidized plastocyanin ⇌ Plastoquinone A + 2 Reduced plastocyanin + 2 H+ in the cytosol. Plastoquinol:oxidized-plastocyanin oxidoreductase (EC 1.10.9.1), encoded by syw:SYNW1841.
- Plastoquinol-1 + 2 Oxidized plastocyanin ⇌ Plastoquinone-1 + 2 H+ + 2 Reduced plastocyanin in the cytosol. Plastoquinol:oxidized-plastocyanin oxidoreductase (EC 1.10.9.1), encoded by syw:SYNW1841.
- ATP + Adenylylselenate ⇌ 3'-Phosphoadenylylselenate + ADP + H+ in the cytosol. ATP:adenylylsulfate 3'-phosphotransferase (EC 2.7.1.25), encoded by taz:TREAZ_1731 or brk:CWS35_01960 or rpt:Rpal_0824 or pmob:HG718_01310 or sno:Snov_3279.
- 2 GTP ⇌ cdiGMP + 2 PPi + 2 H+ in the cytosol. Pled (EC 2.7.7.65), encoded by din:Selin_0942 or tjr:TherJR_1765 or paco:AACT_2886 or ccro:CMC5_062170 or cfus:CYFUS_004384 or cpaf:C6V80_04745.
- Citrate ⇌ Isocitrate in the cytosol. Aconitate Hydratase, Glyoxysome (EC 4.2.1.3), encoded by smur:BWP33_10325 or dex:HWD60_11570.
- O2 + L-Malate → H2O2 + Oxaloacetate in the cytosol. Malate Oxidase (EC 1.1.3.3), encoded by smur:BWP33_08665.
- Base Q + tRNA guanine ⇌ tRNA queuine + Guanine in the cytosol. tRNA-guanine:queuine tRNA-ribosyltransferase (EC 2.4.2.29), encoded by psf:PSE_3210 or smur:BWP33_09925.
- L-2-Amino-4-(hydroxymethylphosphinyl)butanoate + Acetyl-CoA ⇌ N-Acetylphinothricin + CoA + H+ in the cytosol. acetyl-CoA:phosphinothricin N-acetyltransferase (EC 2.3.1.183), encoded by gho:AL542_16205.
- UDP-L-arabinofuranose ⇌ UDP-L-arabinose in the cytosol. Os03g0599800 protein (EC 5.4.99.30), encoded by smur:BWP33_01125.
- NADH + H+ + Oxidized glutathione ⇌ NAD + 2 GSH in the cytosol. glutathione-disulfide reductase (EC 1.8.1.7), encoded by llm:llmg_2331.
- 2-Dehydro-D-galactonate + NADP ⇌ 2,5-diketo-D-gluconate + NADPH + H+ in the cytosol. 2-dehydro-L-idonate:NADP+ 5-oxidoreductase (EC 1.1.1.274), encoded by nmj:NM96_03950 or ecor:SAMEA4412678_0882 or aaz:ADJ80_03650.
- tRNA containing cnm5s2U + H2O + O2 ⇌ tRNA containing 5-aminomethyl-2-thiouridine + H2O2 + Glyoxalate in the cytosol. tRNA containing 5-carboxymethylaminomethyl-2-thiouridine:oxygenoxidoreductase (EC 1.5.3.-), encoded by crz:D1345_12725.
- tRNA containing 5-aminomethyl-2-thiouridine + S-Adenosyl-L-methionine ⇌ tRNA containing 5-methylaminomethyl-2-thiouridylate + S-Adenosyl-homocysteine + H+ in the cytosol. S-adenosyl-L-methionine:tRNA 5-methylaminomethyl-2-thiouridinemethyltransferase (EC 2.1.1.61), encoded by crz:D1345_12725.
- Monocarboxylic acid amide + H2O ⇌ NH3 + Carboxylic acid in the cytosol. Monocarboxylic acid amide amidohydrolase (EC 3.5.1.4), encoded by vei:Veis_0353 or lagg:B0E33_10030.
- ATP + N-Acetyl-beta-D-glucosamine ⇌ 2-acetamido-2-deoxy-1-O-phosphonato-alpha-D-glucopyranose + ADP + H+ in the cytosol. ATP:N-acetyl-D-glucosamine 1-phosphotransferase (EC 2.7.1.162), encoded by aak:AA2016_0761 or smur:BWP33_11005.
- Purine + Ribose 1-phosphate → Nebularine + Phosphate in the cytosol. Purine-Nucleoside:Phosphate Ribosyltransferase (EC 2.4.2.1), encoded by smur:BWP33_02300.
- 6-O-phosphonato-alpha-D-glucopyranose + NADP ⇌ NADPH + H+ + 6-phospho-D-glucono-1-5-lactone in the cytosol. Glucose 6-Phosphate Dehydrogenase (G6P-A) (EC 1.1.1.49), encoded by smur:BWP33_11835.
- (2Z,6Z,10Z,14Z,18Z,22Z,26Z,30Z,34E,38E)-3,7,11,15,19,23,27,31,35,39,43-undecamethyltetratetraconta-2,6,10,14,18,22,26,30,34,38,42-undecaen-1-yl phosphate + UDP-glucose ⇌ alpha-D-Glucopyranosyl-diphospho-ditrans,octacis-undecaprenol + UMP in the cytosol. UDP-glucose:ditrans,octacis-undecaprenyl-phosphate glucose phosphotransferase (EC 2.7.8.31), encoded by pbor:BSF38_00473 or psd:DSC_07625.
- H2O + ATP + Selenomethionine ⇌ Se-Adenosylselenomethionine + Phosphate + PPi + H+ in the cytosol. Atp:L-Selenomethione S-Adenosyltransferase (EC 2.5.1.6), encoded by smur:BWP33_06235.
- tRNA uridine + C15812 + ATP ⇌ tRNA containing s2U + C15811 + PPi + AMP in the cytosol. [enzyme]-S-sulfanylcysteine:tRNA-uridine sulfurtransferase(ATP-hydrolysing) (EC 2.8.1.4), encoded by smur:BWP33_09810 or rxy:Rxyl_1354.
- CO2 + H+ + Succinyl-CoA + Reducedferredoxin ⇌ CoA + 2-Oxoglutarate + Oxidizedferredoxin in the cytosol. 2-oxoglutarate synthase (EC 1.2.7.3), encoded by vdi:Vdis_2275.
- 2 H+ + 2 Reducedferredoxin ⇌ 2 Oxidizedferredoxin + H2 in the cytosol. (FeFe)-hydrogenase (EC 1.12.7.2, 1.12.99.-), encoded by teu:TEU_02005 or thg:TCELL_1277 or emi:Emin_1130.
- 10 H+ + 5 2-C-methyl-D-erythritol2-4-cyclodiphosphate + 2 Reducedferredoxin ⇌ 5 H2O + 5 1-Hydroxy-2-methyl-2-butenyl 4-diphosphate + 2 Oxidizedferredoxin in the cytosol. E 4 Hydroxy 3 Methylbut 2 En 1 Yl Diphosphate Oxidized Ferredoxin Oxidoreductase Hydrating, no gene assigned.
- Neurosporene + H2 → zeta-Carotene in the cytosol. Zeta Carotene Hydrogen Donor Oxygen Oxidoreductase, encoded by cts:Ctha_1697.
- 40 H2O + 40 ATP + N2 + 12 Reduced-ferredoxins ⇌ 40 ADP + 40 Phosphate + 2 NH3 + 26 H+ + 3 H2 + 12 Oxidized-ferredoxins in the cytosol. rxn41598_c (EC 1.18.6.2), no gene assigned.
- NAD + 2 Formate + 2 Oxidized-ferredoxins ⇌ NADH + 2 CO2 + H+ + 2 Reduced-ferredoxins in the cytosol. rxn41785_c (EC 1.17.1.11), no gene assigned.
- NAD + 4-(Phosphonooxy)-threonine → NADH + CO2 + 3-Amino-2-oxopropyl phosphate in the cytosol. 4-(phosphonooxy)threonine:NAD oxidoreductase (EC 1.1.1.262), encoded by smur:BWP33_00015.
- 5beta-Cholestane-3alpha,7alpha,26-triol + NAD ⇌ NADH + H+ + 3alpha,7alpha-Dihydroxy-5beta-cholestan-26-al in the cytosol. rxn03282 (EC 1.1.1.1), encoded by std:SPPN_10495.
- 3alpha,7alpha-Dihydroxy-5beta-cholestan-26-al + H2O + NAD ⇌ 3alpha,7alpha-Dihydroxy-5beta-cholestanate + NADH + 2 H+ in the cytosol. 3alpha,7alpha-Dihydroxy-5beta-cholestan-26-al:NAD+ oxidoreductase (EC 1.2.1.3), encoded by smur:BWP33_08135.
- 0.5 CTP + 0.5 UTP + 2 ATP + 0.5 GTP + H2O → RNA transcription + 2 ADP + 2 Phosphate + PPi in the cytosol. RNA transcription, no gene assigned.
- 1,2-Diacyl-sn-glycerol ditetradecanoyl + ATP ⇌ 1,2-ditetradecanoyl-sn-glycerol 3-phosphate + ADP in the cytosol. diacylglycerol kinase (n-C14:0) (EC 2.7.1.107), no gene assigned.
- CDP-1,2-ditetradecanoylglycerol + H2O ⇌ CMP + H+ + 1,2-ditetradecanoyl-sn-glycerol 3-phosphate in the cytosol. CDP-Diacylglycerol pyrophostatase (n-C14:0) (EC 3.6.1.26), no gene assigned.
- 1-tetradecanoyl-sn-glycerol 3-phosphate + H+ + Myristoyl-ACP ⇌ 1,2-ditetradecanoyl-sn-glycerol 3-phosphate + ACP in the cytosol. 1-tetradecanoyl-sn-glycerol 3-phosphate O-acyltransferase (n-C14:0) (EC 2.3.1.51), no gene assigned.
- Glycerol-3-phosphate + Myristoyl-ACP ⇌ ACP + 1-tetradecanoyl-sn-glycerol 3-phosphate in the cytosol. glycerol-3-phosphate acyltransferase (C14:0) (EC 2.3.1.15), no gene assigned.
- 1,2-Diacyl-sn-glycerol dihexadecanoyl + UDP-glucose ⇌ Monoglucosyl-1,2 dipalmitoylglycerol + UDP in the cytosol. palmitoyl-UDP-glucosyltransferase (monoglucosyl), no gene assigned.
- UDP-glucose + Monoglucosyl-1,2 dipalmitoylglycerol ⇌ Diglucosyl-1,2 dipalmitoylglycerol + UDP in the cytosol. palmitoyl-UDP-glucosyltransferase (diglucosyl), no gene assigned.
- 0.005 Phosphatidylglycerophosphate dihexadecanoyl + 0.005 Phosphatidylglycerophosphate ditetradecanoyl + 0.005 Phosphatidylglycerol dioctadecanoyl + 0.005 Diglucosyl-1,2 dipalmitoylglycerol + 0.005 Diglucosyl-1,2 dimyristoylglycerol + 0.005 Monoglucosyl-1,2 dipalmitoylglycerol + 0.005 Monoglucosyl-1,2 dimyristoylglycerol → Lipid in the cytosol. Lipid composition, no gene assigned.
- kdo2-lipid a + 2 UDP-glucose + 4 H+ + 2 CDPethanolamine + 3 CMP-KDO + 3 ADP-L-glycero-D-manno-heptose ⇌ lipopolysaccharide (Ecoli) + 3 ADP + 2 UDP + 3 CMP + 2 CDP in the cytosol. Lipopolysaccharide synthesis (Ecoli), no gene assigned.
- 0.05 generic peptidoglycan (mass) + 2 lipopolysaccharide (Ecoli) → Cell Wall polymer in the cytosol. Gram negative cell wall biosynthesis, no gene assigned.
- dATP + 0.5 dCTP + TTP + 0.5 dGTP + 4 ATP + H2O → DNA replication + 4 ADP + 4 Phosphate + PPi in the cytosol. DNA replication, no gene assigned.
- UDP-glucose + 1,2-Diacyl-sn-glycerol ditetradecanoyl ⇌ UDP + Monoglucosyl-1,2 dimyristoylglycerol in the cytosol. myristoyl-UDP-glucosyltransferase (monoglucosyl), no gene assigned.
- Monoglucosyl-1,2 dimyristoylglycerol + UDP-glucose ⇌ Diglucosyl-1,2 dimyristoylglycerol + UDP in the cytosol. myristoyl-UDP-glucosyltransferase (diglucosyl), no gene assigned.
- H2O [extracellular] + ATP [cytosol] + 2 K+ [extracellular] + 3 Na+ [extracellular] ⇌ 2 K+ [cytosol] + 3 Na+ [cytosol] + ADP [cytosol] + Phosphate [cytosol] + H+ [cytosol]. Sodium Pump (EC 3.6.3.9, 7.2.2.l), no gene assigned.
- 0.005 Ca2+ + 0.005 BIOT + 0.005 PAN + 0.005 Pyridoxol + 0.005 Folate + 0.005 Nicotinamide + 0.005 ABEE + 0.005 Riboflavin + 0.005 Thiamin + 0.005 Co2+ + 0.005 Mn2+ + 0.005 Mg + 0.005 Na+ + 0.005 Fe2+ + 0.005 K+ + 0.005 Cl- + 0.005 Acetyl-CoA + 0.0005 CoA + 0.0005 FAD + 0.005 NAD + 0.005 NADH + 0.005 NADP + 0.005 NADPH + 0.005 ATP + 0.005 ADP + 0.5 Phosphate + 0.005 PPi + 0.005 GTP + 0.005 GDP → Cofactor Pool in the cytosol. Cofactor Pool, no gene assigned.
- ATP + Deoxycytidine → H+ + dCMP + dGDP in the cytosol. Deoxycytidine kinase (EC 2.7.1.74), no gene assigned.
- H2O + ATP + CO2 + Dimethylacryloyl-CoA → 3-Methylglutaconyl-CoA + ADP + Phosphate + 2 H+ in the cytosol. rxn11036, no gene assigned.
- ATP + 1,2-Diacyl-sn-glycerol dihexadecanoyl ⇌ ADP + 1,2-dihexadecanoyl-sn-glycerol 3-phosphate in the cytosol. diacylglycerol kinase (n-C16:0) (EC 2.7.1.107), no gene assigned.
- 1,2-dihexadecanoyl-sn-glycerol 3-phosphate + H2O ⇌ 2-hexadecanoyl-sn-glycerol 3-phosphate + H+ + Palmitate in the cytosol. Phospholipase A1 (phosphatidate, n-C16:0) (periplasm) (EC 3.1.1.32), no gene assigned.
- H2O + 2-hexadecanoyl-sn-glycerol 3-phosphate ⇌ 2 H+ + Glycerol-3-phosphate + Palmitate in the cytosol. Lysophospholipase L2 (2-acylglycerophosphotidate, n-C16:0) (EC 3.1.1.5), no gene assigned.
- Glycerol-3-phosphate + CDP-1,2-ditetradecanoylglycerol ⇌ Phosphatidylglycerophosphate ditetradecanoyl + CMP in the cytosol. Phosphatidylglycerol synthase (n-C14:0) (EC 2.7.8.5), no gene assigned.
- H2O + 1-octadecanoyl-sn-glycerol 3-phosphate ⇌ H+ + Glycerol-3-phosphate + ocdca in the cytosol. Lysophospholipase L1 (2-acylglycerophosphotidate, n-C18:0) (periplasm) (EC 3.1.1.5), no gene assigned.
- Glycerol-3-phosphate + CDP-1,2-dihexadecanoylglycerol ⇌ CMP + Phosphatidylglycerophosphate dihexadecanoyl in the cytosol. Phosphatidylglycerol synthase (n-C16:0) (EC 2.7.8.5), no gene assigned.
- H2O + 1,2-dioctadecanoyl-sn-glycerol 3-phosphate ⇌ ocdca + 1-octadecanoyl-sn-glycerol 3-phosphate + 2 H+ in the cytosol. Phospholipase A2 (phosphatidate, n-C18:0) (periplasm) (EC 3.1.1.4), no gene assigned.
- CTP + 1,2-dihexadecanoyl-sn-glycerol 3-phosphate ⇌ CDP-1,2-dihexadecanoylglycerol + PPi + H+ in the cytosol. CDP-diacylglycerol synthetase (n-C16:0) (EC 2.7.7.41), no gene assigned.
- O2 + 2 H+ + ABEE + NADH-P-OR-NOP ⇌ p-Aminophenol + H2O + CO2 + NAD(P)+ in the cytosol. 4-Aminobenzoate Hydroxylase (EC 1.14.13.27), no gene assigned.
- Fenchyl alcohol + NAD ⇌ NADH + H+ + Geranial in the cytosol. alcohol dehydrogenase [NAD(P)+] (EC 1.1.1.71), no gene assigned.
- Geranial + H2O + NAD + 2 H+ ⇌ Decanoate + NADH in the cytosol. Aldehyde Dehydrogenase [Nad(P)+] (EC 1.2.1.5), no gene assigned.
- N-Acetyl-beta-D-mannosaminyl-1,4-N-acetyl-D- glucosaminyldiphosphoundecaprenol + CDPglycerol → CMP + Teichoic acid in the cytosol. Teichoic acid biosynthesis, no gene assigned.
- 0.05 Teichoic acid + 1.5 generic peptidoglycan (mass) → Cell Wall polymer in the cytosol. Gram positive cell wall biosynthesis, no gene assigned.
- Undecaprenyl-diphospho-N-acetylmuramoyl-(N-acetylglucosamine)-L-alanyl-gamma-D-glutamyl-L-lysyl-D-alanyl-D-alanine + Undecaprenyl-diphospho-N-acetylmuramoyl--N-acetylglucosamine-L-ala-D-glu-meso-2-6-diaminopimeloyl-D-ala-D-ala + 4 ATP + H2O → generic peptidoglycan (mass) + Bactoprenyl diphosphate + 0.5 D-Alanine + 4 ADP + 4 Phosphate in the cytosol. Peptidoglycan synthesis, no gene assigned.
- O2 + 2 QH2 ⇌ 2 H2O + 2 Q in the cytosol. ubiquinol:O2 oxidoreductase (EC 1.10.3.10, 1.10.3.11), no gene assigned.
- Ornithine + p-hydroxyphenylpyruvate ⇌ L-Tyrosine + L-Glutamate5-semialdehyde in the cytosol. Ornithine Ketoacid Aminotransferase (EC 2.6.1.13), no gene assigned.
- O2 + 4 Cytochrome c2+ + 4 H+ ⇌ 4 Cytochrome c3+ + 2 H2O in the cytosol. Cytochrome C Oxidase (EC 1.7.2.1, 1.9.3.1), encoded by woc:BA177_15550 or otk:C6570_06420 or nzl:D0T92_02470 or hhy:Halhy_4875.
- H2O + Nitrite + 2 Cytochrome c3+ ⇌ Nitrate + 3 H+ + 2 Cytochrome c2+ in the cytosol. Nitrite:(acceptor) oxidoreductase (EC 1.7.99.4), encoded by elp:P12B_c1661 or smur:BWP33_07220 or smur:BWP33_07225 or smur:BWP33_07210.
- Carboxybiotin-carboxyl-carrier protein + Acetyl-CoA ⇌ Holo-[carboxylase] + Malonyl-CoA in the cytosol. Acetyl-Coa Carboxylase (Biotin-Dependent) (EC 6.4.1.2), encoded by smur:BWP33_10395 or smur:BWP33_06790.
- 14 NADPH + Acetyl-CoA + 20 H+ + 7 Malonyl-CoA → 6 H2O + 14 NADP + 8 CoA + 7 CO2 + Palmitate in the cytosol. B-Ketoacyl Synthetase (Palmitate, N-C16:0), no gene assigned.
- 16 NADPH + Acetyl-CoA + 23 H+ + 8 Malonyl-CoA → 7 H2O + 16 NADP + 9 CoA + 8 CO2 + ocdca in the cytosol. B-Ketoacyl Synthetase (Octadecanoate), no gene assigned.
- ATP + H2CO3 + Holo-[carboxylase] ⇌ ADP + Phosphate + H+ + Carboxybiotin-carboxyl-carrier protein in the cytosol. biotin carboxylase (EC 6.3.4.14), encoded by smur:BWP33_01485.
- 2 Phosphatidylglycerol dioctadecanoyl ⇌ cardiolipin tetraoctadecanoyl + Glycerol in the cytosol. cardiolipin synthase (periplasmic, n-C18:0), no gene assigned.
- cardiolipin tetraoctadecanoyl + H2O ⇌ 1,2-dioctadecanoyl-sn-glycerol 3-phosphate + Phosphatidylglycerol dioctadecanoyl in the cytosol. cardiolipin hydrolase (periplasm, n-C18:0), no gene assigned.

Genes: smur:BWP33_08045, rub:GBA63_11955, smur:BWP33_08050, woc:BA177_15550, otk:C6570_06420, nzl:D0T92_02470, hhy:Halhy_4875, smur:BWP33_05050, smur:BWP33_00705, smur:BWP33_05915, smur:BWP33_03400, smur:BWP33_10455, smur:BWP33_08135, smur:BWP33_03655, dal:Dalk_2742, kst:KSMBR1_2007, smur:BWP33_04835, smur:BWP33_10145, pfla:Pflav_073950, dat:HRM2_16600, esj:SJ05684_b55300, smur:BWP33_10875, meto:CIT02_09205, nmz:NMBNZ0533_0083, smur:BWP33_04005, smur:BWP33_03180, jeh:EJN90_06415, sxy:BE24_13110, smur:BWP33_10320, rfo:REIFOR_00901, smur:BWP33_10240, eaa:I862_03075, roc:HF520_02550, fmo:C4N19_00565, bbgw:UT28_C0001G0596, smur:BWP33_08680, syw:SYNW1841, taz:TREAZ_1731, brk:CWS35_01960, rpt:Rpal_0824, pmob:HG718_01310, sno:Snov_3279, din:Selin_0942, tjr:TherJR_1765, paco:AACT_2886, ccro:CMC5_062170, cfus:CYFUS_004384, cpaf:C6V80_04745, stq:Spith_2022, smur:BWP33_10325, dex:HWD60_11570, smur:BWP33_08665, psf:PSE_3210, smur:BWP33_09925, elp:P12B_c1661, smur:BWP33_07220, smur:BWP33_07225, smur:BWP33_07210, smur:BWP33_10395, smur:BWP33_06790, gho:AL542_16205, smur:BWP33_01125, llm:llmg_2331, nmj:NM96_03950, ecor:SAMEA4412678_0882, aaz:ADJ80_03650, crz:D1345_12725, bcu:BCAH820_4875, vei:Veis_0353, lagg:B0E33_10030, smur:BWP33_01485, aak:AA2016_0761, smur:BWP33_11005, smur:BWP33_02300, smur:BWP33_11835, pbor:BSF38_00473, psd:DSC_07625, smur:BWP33_06235, smur:BWP33_09810, rxy:Rxyl_1354, vdi:Vdis_2275, smur:BWP33_00015, smur:BWP33_10450, cts:Ctha_1697, teu:TEU_02005, thg:TCELL_1277, emi:Emin_1130, std:SPPN_10495